Glyoxylate Metabolism in an organism or community that the file does not name
Subsystem of 868_or_mb1_mdr_rdr_dp_mb2_lib_bz_fix (JorgeAEP/JorgeEspejel_MasterThesis), a genome-scale metabolic model of an organism or community that the file does not name. It holds 5 reactions and 6 genes.
The model file names no subsystems; reactions are grouped by the subsystem or pathway that their identifiers have in BiGG, VMH, KEGG or MetaCyc, so a group may be only a fragment of its pathway.

1. 4HGLSD, EC 1.2.1.88
   L 4 Hydroxyglutamate semialdehyde + H2O + NAD+ <-> L erythro 4 Hydroxyglutamate + 2 H+ + NADH  (cytosol)
   Rhea 31243, 31244; KEGG R05051; MetaNetX MNXR95015

2. Dehydroglycine Hydratase
   Dehydroglycine + H2O + H+ -> Glyoxylate + Ammonium  (cytosol)
   Genes: none (spontaneous)

3. Glyoxalate carboligase, EC 4.1.1.47
   2 Glyoxylate + H+ -> 2-Hydroxy-3-oxopropanoate + CO2  (cytosol)
   Genes: NCJNGA_01919
   Rhea 10136, 10137; KEGG R00013; MetaNetX MNXR100303

4. Glycolate dehydrogenase (NAD), EC 1.1.1.26, 1.1.1.29, 1.1.1.79
   Glyoxylate + H+ + NADH -> Glycolate + NAD+  (cytosol)
   Genes: NCJNGA_01514 or NCJNGA_02665 or NCJNGA_02861 or NCJNGA_04173
   Rhea 18229, 18230; KEGG R00717; MetaNetX MNXR100331

5. Glycolate dehydrogenase (NADP), EC 1.1.1.79
   Glyoxylate + H+ + NADPH -> Glycolate + NADP+  (cytosol)
   Genes: NCJNGA_01514 or NCJNGA_02861 or NCJNGA_04173 or NCJNGA_04584
   Rhea 10992, 10993; KEGG R00465; MetaNetX MNXR100332